Nucleotide Salvage Pathway in Zymomonas mobilis subsp. mobilis ZM4 = ATCC 31821
Subsystem of iZM4_478 (AaroncrowAries/eciZM547), a genome-scale metabolic model of Zymomonas mobilis subsp. mobilis ZM4 = ATCC 31821. It holds 69 reactions and 29 genes.
The model file names no subsystems; reactions are grouped by the subsystem or pathway that their identifiers have in BiGG, VMH, KEGG or MetaCyc, so a group may be only a fragment of its pathway.

reaction | equation | compartment | EC | gene rule | PMID
ADK1: adenylate kinase | AMP + ATP ⇌ 2 ADP | cytoplasm | 2.7.4.3 | ZMO0538 | -
ADK3: adentylate kinase (GTP) | AMP + GTP ⇌ ADP + GDP | cytoplasm | 2.7.4.10, 2.7.4.4 | ZMO0538 | -
ADK4: adentylate kinase (ITP) | AMP + ITP ⇌ ADP + IDP | cytoplasm | - | ZMO0538 | -
ADPRDP: ADPribose diphosphatase | ADPribose + H2O → AMP + 2 H+ + alpha-D-Ribose 5-phosphate | cytoplasm | 3.6.1.13 | ZMO1041 | -
CYTK1: cytidylate kinase (CMP) | ATP + CMP ⇌ ADP + CDP | cytoplasm | 2.7.4.14 | ZMO1797 | -
NDPK3: nucleoside-diphosphate kinase (ATP:CDP) | ATP + CDP ⇌ ADP + CTP | cytoplasm | 2.7.4.6 | ZMO0538 | -
NTPP4: Nucleoside triphosphate pyrophosphorylase (ctp) | CTP + H2O → CMP + H+ + Diphosphate | cytoplasm | 3.6.1.65, 3.6.1.8, 3.6.1.9 | ZMO1095 | -
RNTR3c2: ribonucleoside-triphosphate reductase (CTP) (flavodoxin) | CTP + 2 Flavodoxin reduced + 2 H+ → dCTP + 2 flavodoxin semi oxidized + H2O | cytoplasm | - | ZMO1025 and ZMO1851 | -
DCTPD: dCTP deaminase | dCTP + H2O + H+ → dUTP + Ammonium | cytoplasm | 3.5.4.13 | ZMO0863 | -
DUTPDP: dUTP diphosphatase | dUTP + H2O → dUMP + H+ + Diphosphate | cytoplasm | 3.6.1.23 | ZMO1191 | -
NTD1: 5'-nucleotidase (dUMP) | dUMP + H2O → Deoxyuridine + Phosphate | cytoplasm | 3.1.3.5 | ZMO0985 | -
DURIK1: deoxyuridine kinase (ATP:Deoxyuridine) | ATP + Deoxyuridine → ADP + dUMP + H+ | cytoplasm | 2.7.1.145, 2.7.1.21 | ZMO0552 | -
TMDS: thymidylate synthase | dUMP + 5,10-Methylenetetrahydrofolate → 7,8-Dihydrofolate + dTMP | cytoplasm | 2.1.1.45 | ZMO1755 | -
DTMPK: dTMP kinase | ATP + dTMP ⇌ ADP + dTDP | cytoplasm | 2.7.4.9 | ZMO1090 | -
NDPK4: nucleoside-diphosphate kinase (ATP:dTDP) | ATP + dTDP ⇌ ADP + dTTP | cytoplasm | 2.7.4.6 | ZMO0538 | -
NTPP7: Nucleoside triphosphate pyrophosphorylase (dttp) | dTTP + H2O → dTMP + H+ + Diphosphate | cytoplasm | 3.6.1.19, 3.6.1.9 | ZMO1095 | -
NTD5: 5'-nucleotidase (dTMP) | dTMP + H2O → Phosphate + Thymidine | cytoplasm | 3.1.3.5 | ZMO0985 | -
TMDK1: thymidine kinase (ATP:thymidine) | ATP + Thymidine → ADP + dTMP + H+ | cytoplasm | 2.7.1.21 | ZMO0552 | -
NDPK6: nucleoside-diphosphate kinase (ATP:dUDP) | ATP + dUDP ⇌ ADP + dUTP | cytoplasm | 2.7.4.6 | ZMO0538 | -
NDPK7: nucleoside-diphosphate kinase (ATP:dCDP) | ATP + dCDP ⇌ ADP + dCTP | cytoplasm | 2.7.4.6 | ZMO0538 | -
NTPP3: Nucleoside triphosphate pyrophosphorylase (dctp) | dCTP + H2O → dCMP + H+ + Diphosphate | cytoplasm | 3.6.1.12, 3.6.1.65, 3.6.1.9 | ZMO1095 | -
CYTK2: cytidylate kinase (dCMP) | ATP + dCMP ⇌ ADP + dCDP | cytoplasm | 2.7.4.14 | ZMO1797 | -
NTD3: 5'-nucleotidase (dCMP) | dCMP + H2O → Deoxycytidine + Phosphate | cytoplasm | 3.1.3.5 | ZMO0985 | -
DCYTD: deoxycytidine deaminase | Deoxycytidine + H2O + H+ → Deoxyuridine + Ammonium | cytoplasm | 3.5.4.14 | ZMO0864 | -
RNDR3b: ribonucleoside-diphosphate reductase (CDP) (glutaredoxin) | CDP + glutaredoxin (reduced) → dCDP + glutaredoxin (oxidized) + H2O | cytoplasm | - | (ZMO0443 and ZMO0753 and ZMO1039) or (ZMO0443 and ZMO1039 and ZMO1873) or (ZMO0443 and ZMO0573 and ZMO1039) | -
GTPHs: GTP amine hydrolysis (spontaneous) | GTP + H2O + H+ → Ammonium + XTP | cytoplasm | - | none (spontaneous) | -
NTPP11: Nucleoside triphosphate pyrophosphorylase (xtp) | H2O + XTP → H+ + Diphosphate + Xanthosine 5'-phosphate | cytoplasm | 3.6.1.19 | ZMO0013 | -
NTD10: 5'-nucleotidase (XMP) | H2O + Xanthosine 5'-phosphate → Phosphate + Xanthosine | cytoplasm | 3.1.3.5 | ZMO0985 | -
GUAD: guanine deaminase | Guanine + H2O + H+ → Ammonium + Xanthine | cytoplasm | 3.5.4.3 | ZMO0939 | -
XPPT: xanthine phosphoribosyltransferase | 5-Phospho-alpha-D-ribose 1-diphosphate + Xanthine → Diphosphate + Xanthosine 5'-phosphate | cytoplasm | 2.4.2.22 | ZMO0656 | -
GUAPRT: guanine phosphoribosyltransferase | Guanine + 5-Phospho-alpha-D-ribose 1-diphosphate → GMP + Diphosphate | cytoplasm | 2.4.2.8 | ZMO0656 | -
GK1: guanylate kinase (GMP:ATP) | ATP + GMP ⇌ ADP + GDP | cytoplasm | 2.7.4.8 | ZMO0433 | -
NTD9: 5'-nucleotidase (GMP) | GMP + H2O → Guanosine + Phosphate | cytoplasm | 3.1.3.5 | ZMO0985 | -
HXPRT: hypoxanthine phosphoribosyltransferase (Hypoxanthine) | Hypoxanthine + 5-Phospho-alpha-D-ribose 1-diphosphate → IMP + Diphosphate | cytoplasm | 2.4.2.8 | ZMO0656 | -
NTD11: 5'-nucleotidase (IMP) | H2O + IMP → Inosine + Phosphate | cytoplasm | 3.1.3.5 | ZMO0985 | -
NDPK1: nucleoside-diphosphate kinase (ATP:GDP) | ATP + GDP ⇌ ADP + GTP | cytoplasm | 2.7.4.6 | ZMO0538 | -
NDPK2: nucleoside-diphosphate kinase (ATP:UDP) | ATP + UDP ⇌ ADP + UTP | cytoplasm | 2.7.4.6 | ZMO0538 | -
NTPP8: Nucleoside triphosphate pyrophosphorylase (utp) | H2O + UTP → H+ + Diphosphate + UMP | cytoplasm | 3.6.1.8, 3.6.1.9 | ZMO1095 | -
NTD2: 5'-nucleotidase (UMP) | H2O + UMP → Phosphate + Uridine | cytoplasm | 3.1.3.5 | ZMO0985 | -
UMPK: UMP kinase | ATP + UMP ⇌ ADP + UDP | cytoplasm | 2.7.4.14 | ZMO1797 or ZMO1154 | -
RNTR4c2: ribonucleoside-triphosphate reductase (UTP) (flavodoxin) | 2 Flavodoxin reduced + 2 H+ + UTP → dUTP + 2 flavodoxin semi oxidized + H2O | cytoplasm | - | ZMO1025 and ZMO1851 | -
NNATr: nicotinate-nucleotide adenylyltransferase | ATP + H+ + Nicotinate D-ribonucleotide ⇌ Deamino-NAD+ + Diphosphate | cytoplasm | 2.7.7.18 | ZMO1662 | -
NTD4: 5'-nucleotidase (CMP) | CMP + H2O → Cytidine + Phosphate | cytoplasm | 3.1.3.5 | ZMO0985 | -
CYTD: cytidine deaminase | Cytidine + H2O + H+ → Ammonium + Uridine | cytoplasm | 3.5.4.5 | ZMO0864 | -
NTD7: 5'-nucleotidase (AMP) | AMP + H2O → Adenosine + Phosphate | cytoplasm | 3.1.3.5 | ZMO0985 | -
ADA: Adenosine deaminase | Adenosine + H2O + H+ → Inosine + Ammonium | cytoplasm | 3.5.4.4 | ZMO0971 or ZMO0655 | -
ADNK1: adenosine kinase | Adenosine + ATP → ADP + AMP + H+ | cytoplasm | 2.7.1.20 | ZMO0538 | -
NTP3pp: nucleoside-triphosphatase (GTP) (periplasm) | GTP + H2O → GDP + H+ + Phosphate | periplasm | 3.6.1.15 | ZMO0061 | -
NTPP10: Nucleoside triphosphate pyrophosphorylase (ditp) | dITP + H2O → dIMP + H+ + Diphosphate | cytoplasm | 3.6.1.19 | ZMO0013 | -
NTD12: 5'-nucleotidase (dIMP) | dIMP + H2O → Deoxyinosine + Phosphate | cytoplasm | 3.1.3.5 | ZMO0985 | -
NTPP2: Nucleoside triphosphate pyrophosphorylase (gtp) | GTP + H2O → GMP + H+ + Diphosphate | cytoplasm | 3.6.1.-, 3.6.1.8, 3.6.1.9 | ZMO1095 | -
NTPP6: Nucleoside triphosphate pyrophosphorylase (atp) | ATP + H2O → AMP + H+ + Diphosphate | cytoplasm | 3.6.1.8, 3.6.1.9 | ZMO1095 | -
NTPP9: Nucleoside triphosphate pyrophosphorylase (itp) | H2O + ITP → H+ + IMP + Diphosphate | cytoplasm | 3.6.1.19 | ZMO0013 | -
NTPTP2: Nucleoside triphosphate tripolyhydrolase | GTP + H2O → Guanosine + Inorganic triphosphate | cytoplasm | 3.1.5.1 | ZMO1485 or ZMO0842 | -
RNDR1b: ribonucleoside-diphosphate reductase (ADP) (glutaredoxin) | ADP + glutaredoxin (reduced) → dADP + glutaredoxin (oxidized) + H2O | cytoplasm | - | (ZMO0443 and ZMO0573 and ZMO1039) or (ZMO0443 and ZMO0753 and ZMO1039) or (ZMO0443 and ZMO1039 and ZMO1873) | -
DADK: deoxyadenylate kinase | ATP + dAMP ⇌ ADP + dADP | cytoplasm | 2.7.4.11 | ZMO0538 | -
NDPK8: nucleoside-diphosphate kinase (ATP:dADP) | ATP + dADP ⇌ ADP + dATP | cytoplasm | 2.7.4.6 | ZMO0538 | -
NTPP5: Nucleoside triphosphate pyrophosphorylase (datp) | dATP + H2O → dAMP + H+ + Diphosphate | cytoplasm | 3.6.1.19, 3.6.1.9 | ZMO1095 | -
NTD6: 5'-nucleotidase (dAMP) | dAMP + H2O → Deoxyadenosine + Phosphate | cytoplasm | 3.1.3.5 | ZMO0985 | -
DADA: Deoxyadenosine deaminase | Deoxyadenosine + H2O + H+ → Deoxyinosine + Ammonium | cytoplasm | 3.5.4.4 | ZMO0971 or ZMO0655 | -
RNDR2b: ribonucleoside-diphosphate reductase (GDP) (glutaredoxin) | GDP + glutaredoxin (reduced) → dGDP + glutaredoxin (oxidized) + H2O | cytoplasm | - | (ZMO0443 and ZMO0753 and ZMO1039) or (ZMO0443 and ZMO0573 and ZMO1039) or (ZMO0443 and ZMO1039 and ZMO1873) | -
DGK1: deoxyguanylate kinase (dGMP:ATP) | ATP + dGMP ⇌ ADP + dGDP | cytoplasm | 2.7.4.8 | ZMO0433 | -
NDPK5: nucleoside-diphosphate kinase (ATP:dGDP) | ATP + dGDP ⇌ ADP + dGTP | cytoplasm | 2.7.4.6 | ZMO0538 | -
NTPP1: Nucleoside triphosphate pyrophosphorylase (dgtp) | dGTP + H2O → dGMP + H+ + Diphosphate | cytoplasm | 3.6.1.-, 3.6.1.19, 3.6.1.9 | ZMO1095 | -
NTD8: 5'-nucleotidase (dGMP) | dGMP + H2O → Deoxyguanosine + Phosphate | cytoplasm | 3.1.3.5 | ZMO0985 | -
NTPTP1: Nucleoside triphosphate tripolyhydrolase | dGTP + H2O → Deoxyguanosine + Inorganic triphosphate | cytoplasm | 3.1.5.1 | ZMO1485 or ZMO0842 | -
RNDR4b: ribonucleoside-diphosphate reductase (UDP) (glutaredoxin) | glutaredoxin (reduced) + UDP → dUDP + glutaredoxin (oxidized) + H2O | cytoplasm | - | (ZMO0443 and ZMO0573 and ZMO1039) or (ZMO0443 and ZMO0753 and ZMO1039) or (ZMO0443 and ZMO1039 and ZMO1873) | -
RNTR1c2: ribonucleoside-triphosphate reductase (ATP) (flavodoxin) | ATP + 2 Flavodoxin reduced + 2 H+ → dATP + 2 flavodoxin semi oxidized + H2O | cytoplasm | - | ZMO1025 and ZMO1851 | -
RNTR2c2: ribonucleoside-triphosphate reductase (GTP) (flavodoxin) | 2 Flavodoxin reduced + GTP + 2 H+ → dGTP + 2 flavodoxin semi oxidized + H2O | cytoplasm | - | ZMO1025 and ZMO1851 | -

Genes: ZMO0971, ZMO0655, ZMO0538, ZMO1041, ZMO0864, ZMO1797, ZMO0863, ZMO0433, ZMO1090, ZMO0552, ZMO1191, ZMO0939, ZMO0656, ZMO1662, ZMO0985, ZMO0061, ZMO1095, ZMO0013, ZMO1485, ZMO0842, ZMO0443, ZMO0573, ZMO1039, ZMO0753, ZMO1873, ZMO1025, ZMO1851, ZMO1755, ZMO1154